Ubiquinone and other terpenoid-quinone biosynthesis in Phocaeicola coprophilus DSM 18228 = JCM 13818
Subsystem of . (ModelSEED/MicrobiomeNotebooks), a genome-scale metabolic model of Phocaeicola coprophilus DSM 18228 = JCM 13818. It holds 8 reactions and 12 genes.
The model file names no subsystems; reactions are grouped by the subsystem or pathway that their identifiers have in BiGG, VMH, KEGG or MetaCyc, so a group may be only a fragment of its pathway.

reaction | equation | compartment | EC | gene rule | PMID
rxn03397_c0 | S-Adenosyl-L-methionine + 2-Octaprenyl-6-methoxy-1,4-benzoquinone -> S-Adenosyl-homocysteine + H+ + 2-Octaprenyl-3-methyl-6-methoxy-1,4-benzoquinone | cytosol | 2.1.1.201 | BCCKNC_09665 or BCCKNC_12400 | -
L-Tyrosine:2-oxoglutarate aminotransferase | 2-Oxoglutarate + L-Tyrosine <-> L-Glutamate + p-hydroxyphenylpyruvate | cytosol | 2.6.1.1, 2.6.1.5, 2.6.1.57 | BCCKNC_01365 or BCCKNC_08895 or BCCKNC_10220 or BCCKNC_11175 or BCCKNC_10220 or BCCKNC_11365 | -
rxn04674 | S-Adenosyl-L-methionine + Demethylphylloquinone -> S-Adenosyl-homocysteine + H+ + Vitamin K1 | cytosol | 2.1.1.163 | BCCKNC_09665 | -
Chorismate hydroxymutase | Chorismate <-> Isochorismate | cytosol | 5.4.4.2, 5.4.99.6 | BCCKNC_10160 or BCCKNC_10160 | -
2-succinyl-5-enolpyruvyl-6-hydroxy-3-cyclohexene-1-carboxylate synthase | 2-Oxoglutarate + H+ + Isochorismate -> CO2 + 2-Succinyl-5-enolpyruvyl-6-hydroxy-3-cyclohexene-1-carboxylate | cytosol | 2.2.1.9 | BCCKNC_10155 | -
(1R,6R)-6-hydroxy-2-succinylcyclohexa-2,4-diene-1-carboxylate hydrolyase (2-succinylbenzoate-forming) | SHCHC -> H2O + Succinylbenzoate | cytosol | 4.2.1.113 | BCCKNC_10145 | -
O-Succinylbenzoate:CoA ligase (AMP-forming) | ATP + CoA + Succinylbenzoate -> PPi + AMP + H+ + Succinylbenzoyl-CoA | cytosol | 6.2.1.26 | BCCKNC_10140 | -
4-(2-carboxyphenyl)-4-oxobutanoyl-CoA dehydratase (cyclizing) | H+ + Succinylbenzoyl-CoA -> H2O + 1,4-Dihydroxy-2-naphthoyl-CoA | cytosol | 4.1.3.36 | BCCKNC_10150 | -